AGORA2 Enterococcus faecium 9730219 1: Cell wall biosynthesis
Organism: Enterococcus faecium 9730219 1
57 reactions and 25 genes.

- N-Acetyl-beta-D-mannosaminyl-1,4-N-acetyl-D- glucosaminyldiphosphoundecaprenol + 45 CDPglycerol <-> 45 CMP + 45 H+ + Prenol-45n teichoic acid in the cytosol. CDP-glycerol polyglycerophosphate glycerophosphotransferase, no gene assigned.
- 45 D-alanine + 45 ATP + Prenol-45n teichoic acid -> 45 AMP + 45 H2O + 45 Diphosphate + Prenol-45n teichoic acid-alanine substituted in the cytosol. D-alanine-polyphosphoribitol ligase, encoded by SG7_RS12535 and SG7_RS12530 and (SG7_RS12540 or SG7_RS12545) and SG7_RS12525.
- Peptidoglycan polymer (n-1 subunits) + Prenol-45n teichoic acid-alanine substituted <-> glycerol teichoic acid (n=45), linked, D-ala substituted + Undecaprenyl phosphate in the cytosol. Teichoic acid D-alanine substituted export, encoded by SG7_RS12120 and SG7_RS12115.
- UDP-N-acetyl-alpha-D-glucosamine(2-) + Undecaprenyl phosphate -> UMP + Undecaprenyl diphospho N-acetyl-glucosamine in the cytosol. UDP-N-acetylglucosamine:undecaprenylphosphate N-acetylglucosamine -1-phosphate transferase (EC 2.7.8.33), encoded by SG7_RS12170.
- H2O + 30 UDP-N-acetyl-D-galactosamine(2-) + 30 UDPglucose <-> minor teichoic acid (acetylgalactosamine glucose phosphate, n=30) + 30 UDP + 30 UMP in the cytosol. Minor teichoic acid synthesis (n=30), no gene assigned.
- UDP-N-acetylmuramoyl-L-alanyl-gamma-D-glutamyl-L-lysyl-D-alanyl-D-alanine + Undecaprenyl phosphate -> Undecaprenyl-diphospho-N-acetylmuramoyl-L-alanyl-gamma-D-glutamyl-L-lysyl-D-alanyl-D-alanine + UMP in the cytosol. phospho-N-acetylmuramoyl-pentapeptide-transferase (gamma-glutamate) (EC 2.7.8.13), encoded by SG7_RS12330.
- Undecaprenyl-diphospho-N-acetylmuramoyl-L-alanyl-gamma-D-glutamyl-L-lysyl-D-alanyl-D-alanine + UDP-N-acetyl-alpha-D-glucosamine(2-) -> H+ + Undecaprenyl-diphospho-N-acetylmuramoyl-(N-acetylglucosamine)-L-alanyl-gamma-D-glutamyl-L-lysyl-D-alanyl-D-alanine + UDP in the cytosol. UDP-N-acetylglucosamine-N-acetylmuramyl-(pentapeptide)pyrophosphoryl-undecaprenol N-acetylglucosamine transferase (EC 2.4.1.227), encoded by SG7_RS12320.
- ATP + Ammonium + Undecaprenyl-diphospho-N-acetylmuramoyl-(N-acetylglucosamine)-L-alanyl-gamma-D-glutamyl-L-lysyl-D-alanyl-D-alanine -> ADP + H+ + phosphate + Undecaprenyl-diphospho-N-acetylmuramoyl-(N-acetylglucosamine)-L-alanyl-D-isoglutaminyl-L-lysyl-D-alanyl-D-alanine in the cytosol. glutamine synthetase (uaaGgla) (EC 6.3.1.2), encoded by SG7_RS12735.
- Undecaprenyl phosphate + UDP-N-acetylmuramoyl-L-alanyl-D-glutamyl-meso-2,6-diaminopimeloyl-D-alanyl-D-alanine -> Undecaprenyl-diphospho-N-acetylmuramoyl-L-alanyl-D-glutamyl-meso-2,6-diaminopimeloyl-D-alanyl-D-alanine + UMP in the cytosol. phospho-N-acetylmuramoyl-pentapeptide-transferase (meso-2,6-diaminopimelate) (EC 2.7.8.13), encoded by SG7_RS12330.
- UDP-N-acetyl-alpha-D-glucosamine(2-) + Undecaprenyl-diphospho-N-acetylmuramoyl-L-alanyl-D-glutamyl-meso-2,6-diaminopimeloyl-D-alanyl-D-alanine -> H+ + Undecaprenyl-diphospho-N-acetylmuramoyl-(N-acetylglucosamine)-L-ala-D-glu-meso-2,6-diaminopimeloyl-D-ala-D-ala + UDP in the cytosol. UDP-N-acetylglucosamine-N-acetylmuramyl-(pentapeptide)pyrophosphoryl-undecaprenol N-acetylglucosamine transferase (EC 2.4.1.227), encoded by SG7_RS12320.
- ATP + Ammonium + Undecaprenyl-diphospho-N-acetylmuramoyl-(N-acetylglucosamine)-L-ala-D-glu-meso-2,6-diaminopimeloyl-D-ala-D-ala -> ADP + H+ + phosphate + Undecaprenyl-diphospho-N-acetylmuramoyl-(N-acetylglucosamine)-L-alanyl-D-glutaminyl-meso-2,6-diaminopimeloyl-D-alanyl-D-alanine in the cytosol. glutamine synthetase (uaagmda) (EC 6.3.1.2), encoded by SG7_RS12735.
- Peptidoglycan polymer (n-1 subunits) + H+ + Undecaprenyl-diphospho-N-acetylmuramoyl-(N-acetylglucosamine)-L-ala-D-glu-meso-2,6-diaminopimeloyl-D-ala-D-ala -> Peptidoglycan polymer (n subunits) + CO2 + Undecaprenyl diphosphate in the cytosol. Peptidoglycan subunit synthesis, encoded by SG7_RS09060 or SG7_RS13195 or SG7_RS07250.
- H2O + Undecaprenyl diphosphate -> H+ + phosphate + Undecaprenyl phosphate in the cytosol. undecaprenyl-diphosphatase (EC 3.6.1.27), encoded by SG7_RS07595.
- Peptidoglycan polymer (n-1 subunits) + Prenol-45n teichoic acid-glucose substituted <-> glycerol teichoic acid (n=45), linked, glucose substituted + Undecaprenyl phosphate in the cytosol. Teichoic acid glucose substituted export, encoded by SG7_RS12115 and SG7_RS12120.
- Peptidoglycan polymer (n-1 subunits) + Prenol-45n teichoic acid <-> glycerol teichoic acid (n=45), linked, unsubstituted + Undecaprenyl phosphate in the cytosol. Teichoic acid unsubstituted export, encoded by SG7_RS12120 and SG7_RS12115.
- Prenol-45n teichoic acid + 45 UDPglucose <-> 45 H+ + Prenol-45n teichoic acid-glucose substituted + 45 UDP in the cytosol. Polyglycerol-phosphate alpha-glucosyltransferase, no gene assigned.
- Acetyl-CoA + D-Glucosamine 1-phosphate -> N-Acetyl-D-glucosamine 1-phosphate + CoA + H+ in the cytosol. glucosamine-1-phosphate N-acetyltransferase (EC 2.3.1.157), encoded by 1157429.3.2451_5_4.peg.
- ATP + Ammonium + Undecaprenyl-diphospho-N-acetylmuramoyl-(N-acetylglucosamine)-L-alanyl-D-glutamyl-L-lysyl-D-alanyl-D-alanine -> ADP + H+ + phosphate + Undecaprenyl-diphospho-N-acetylmuramoyl-(N-acetylglucosamine)-L-alanyl-D-glutaminyl-L-lysyl-D-alanyl-D-alanine in the cytosol. glutamine synthetase (uaaAgld) (EC 6.3.1.2), encoded by SG7_RS12735.
- Glycerol 3-phosphate + fa6coa,Iso-C16:0 CoA Isohexadecanoyl-CoA <-> 1-hexadecanoyl-sn-glycerol 3-phosphate + CoA in the cytosol. Hexadecanoyl(palmitoyl)-glycerol-3-phosphate O-acyltransferase, encoded by SG7_RS08115 and SG7_RS03715.
- 1,2-Diisoheptadecanoyl-sn-glycerol + UDPglucose <-> H+ + Monoglucosyl-1,2 diisoheptadecanoylglycerol + UDP in the cytosol. isoheptadecanoyl-UDP-glucosyltransferase (monoglucosyl), no gene assigned.
- Monoglucosyl-1,2 diisoheptadecanoylglycerol + UDPglucose <-> Diglucosyl-1,2 diisoheptadecanoylglycerol + H+ + UDP in the cytosol. isoheptadecanoyl-UDP-glucosyltransferase (diglucosyl), no gene assigned.
- 24 CDPglycerol + Diglucosyl-1,2 diisoheptadecanoylglycerol <-> 24 CMP + 24 H+ + Isoheptadecanoyllipoteichoic acid (n=24), linked, unsubstituted in the cytosol. isoheptadecanoyl-lipoteichoic acid synthesis (n=24), linked, unsubstituted (EC 2.7.8.12), no gene assigned.
- Isoheptadecanoyllipoteichoic acid (n=24), linked, unsubstituted + 24 UDPglucose <-> 24 H+ + Isoheptadecanoyllipoteichoic acid (n=24), linked, glucose substituted + 24 UDP in the cytosol. Isoheptadecanoyl-lipoteichoic acid synthesis n=24 linked glucose substituted, no gene assigned.
- 24 D-alanine + 24 ATP + Isoheptadecanoyllipoteichoic acid (n=24), linked, unsubstituted -> 24 AMP + 24 H2O + Isoheptadecanoyllipoteichoic acid (n=24), linked, D-alanine substituted + 24 Diphosphate in the cytosol. Isoheptadecanoyl-lipoteichoic acid synthesis n=24 unlinked D-alanine substituted, encoded by SG7_RS12525.
- Isoheptadecanoyllipoteichoic acid (n=24), linked, unsubstituted + 24 UDP-N-acetyl-alpha-D-glucosamine(2-) <-> 24 H+ + Isoheptadecanoyllipoteichoic acid (n=24), linked, N-acetyl-D-glucosamine + 24 UDP in the cytosol. isoheptadecanoyl-lipoteichoic acid synthesis (n=24), linked, N-acetylglucosamine substituted (EC 2.7.8.-), encoded by SG7_RS12170.
- D-Glucosamine 1-phosphate <-> D-Glucosamine 6-phosphate in the cytosol. phosphoglucosamine mutase (EC 5.4.2.10), encoded by 1157429.3.1551_3.peg or 1157429.3.557_3.peg.
- Glycerol 3-phosphate + Stearoyl-CoA (n-C18:0CoA) -> 1-octadecanoyl-sn-glycerol 3-phosphate + CoA in the cytosol. Stearoyl-glycerol-3-phosphate O-acyltransferase, encoded by SG7_RS08115 and SG7_RS03715.
- 1,2-Diacyl-sn-glycerol (dioctadecanoyl, n-C18:0) + UDPglucose -> H+ + Monoglucosyl-1,2 distearoylglycerol + UDP in the cytosol. Stearoyl-UDP-glucosyltransferase monoglucosyl, no gene assigned.
- Monoglucosyl-1,2 distearoylglycerol + UDPglucose -> Diglucosyl-1,2 distearoylglycerol + H+ + UDP in the cytosol. Stearoyl-UDP-glucosyltransferase diglucosyl, no gene assigned.
- 24 CDPglycerol + Diglucosyl-1,2 distearoylglycerol <-> 24 CMP + 24 H+ + Stearoyllipoteichoic acid (n=24), linked, unsubstituted in the cytosol. stearoyl-lipoteichoic acid synthesis (n=24), linked, unsubstituted (EC 2.7.8.12), no gene assigned.
- Stearoyllipoteichoic acid (n=24), linked, unsubstituted + 24 UDPglucose <-> 24 H+ + Stearoyllipoteichoic acid (n=24), linked, glucose substituted + 24 UDP in the cytosol. Stearoyl-lipoteichoic acsd synthesis n=24 linked glucose substituted, no gene assigned.
- 24 D-alanine + 24 ATP + Stearoyllipoteichoic acid (n=24), linked, unsubstituted -> 24 AMP + 24 H2O + 24 Diphosphate + Stearoyllipoteichoic acid (n=24), linked, D-alanine substituted in the cytosol. Stearoyl-lipoteichoic acid synthesis n=24 unlinked D-alanine substituted, encoded by SG7_RS12525.
- Stearoyllipoteichoic acid (n=24), linked, unsubstituted + 24 UDP-N-acetyl-alpha-D-glucosamine(2-) <-> 24 H+ + Stearoyllipoteichoic acid (n=24), linked, N-acetyl-D-glucosamine + 24 UDP in the cytosol. stearoyl-lipoteichoic acid synthesis (n=24), linked, N-acetylglucosamine substituted (EC 2.7.8.-), encoded by SG7_RS12170.
- Glycerol 3-phosphate + Tetradecanoyl-CoA (n-C14:0CoA) <-> 1-tetradecanoyl-sn-glycerol 3-phosphate + CoA in the cytosol. Tetradecanoyl-CoA(myristoyl)-glycerol-3-phosphate O-acyltransferase, encoded by SG7_RS03715 and SG7_RS08115.
- dTDP-4-dehydro-6-deoxy-alpha-D-glucose(2-) -> dTDP-4-dehydro-6-deoxy-L-mannose(2-) in the cytosol. DTDP-4-Dehydrorhamnose 3, 5-Epimerase (EC 5.1.3.13), encoded by SG7_RS12145.
- 24 CDPglycerol + Diglucosyl-1,2 dianteisoheptadecanoylglycerol <-> Anteisoheptadecanoyllipoteichoic acid (n=24), linked, unsubstituted + 24 CMP + 24 H+ in the cytosol. anteisoheptadecanoyl-lipoteichoic acid synthesis (n=24), linked, unsubstituted (EC 2.7.8.12), no gene assigned.
- Anteisoheptadecanoyllipoteichoic acid (n=24), linked, unsubstituted + 24 UDPglucose <-> Anteisoheptadecanoyllipoteichoic acid (n=24), linked, glucose substituted + 24 H+ + 24 UDP in the cytosol. Anteisoheptadecanoyl-lipoteichoic acid synthesis n=24 linked glucose substituted, no gene assigned.
- Anteisoheptadecanoyllipoteichoic acid (n=24), linked, unsubstituted + 24 D-alanine + 24 ATP -> Anteisoheptadecanoyllipoteichoic acid (n=24), linked, D-alanine substituted + 24 AMP + 24 H2O + 24 Diphosphate in the cytosol. Anteisoheptadecanoyl-lipoteichoic acid synthesis n=24 unlinked D-alanine substituted, encoded by SG7_RS12525.
- Anteisoheptadecanoyllipoteichoic acid (n=24), linked, unsubstituted + 24 UDP-N-acetyl-alpha-D-glucosamine(2-) <-> Anteisoheptadecanoyllipoteichoic acid (n=24), linked, N-acetyl-D-glucosamine + 24 H+ + 24 UDP in the cytosol. anteisoheptadecanoyl-lipoteichoic acid synthesis (n=24), linked, N-acetylglucosamine substituted (EC 2.7.8.-), encoded by SG7_RS12170.
- 24 D-alanine + 24 ATP + Myristoyllipoteichoic acid (n=24), linked, unsubstituted -> 24 AMP + 24 H2O + Myristoyllipoteichoic acid (n=24), linked, D-alanine substituted + 24 Diphosphate in the cytosol. Myristoyl-lipoteichoic acid synthesis n=24 unlinked D-alanine substituted, encoded by SG7_RS12525.
- 24 D-alanine + 24 ATP + Palmitoyllipoteichoic acid (n=24), linked, unsubstituted -> 24 AMP + 24 H2O + Palmitoyllipoteichoic acid (n=24), linked, D-alanine substituted + 24 Diphosphate in the cytosol. Palmitoyl-lipoteichoic acid synthesis n=24 unlinked D-alanine substituted, encoded by SG7_RS12525.
- Anteisopentadecanoyllipoteichoic acid (n=24), linked, unsubstituted + 24 D-alanine + 24 ATP -> Anteisopentadecanoyllipoteichoic acid (n=24), linked, D-alanine substituted + 24 AMP + 24 H2O + 24 Diphosphate in the cytosol. Anteisopentadecanoyl-lipoteichoic acid synthesis n=24 unlinked D-alanine substituted, encoded by SG7_RS12525.
- 24 D-alanine + 24 ATP + Isotetradecanoyllipoteichoic acid (n=24), linked, unsubstituted -> 24 AMP + 24 H2O + Isotetradecanoyllipoteichoic acid (n=24), linked, D-alanine substituted + 24 Diphosphate in the cytosol. Isotetradecanoyl-lipoteichoic acid synthesis n=24 unlinked D-alanine substituted, encoded by SG7_RS12525.
- 24 D-alanine + 24 ATP + Isopentadecanoyllipoteichoic acid (n=24), linked, unsubstituted -> 24 AMP + 24 H2O + Isopentadecanoyllipoteichoic acid (n=24), linked, D-alanine substituted + 24 Diphosphate in the cytosol. Isopentadecanoyl-lipoteichoic acid synthesis n=24 unlinked D-alanine substituted, encoded by SG7_RS12525.
- 24 D-alanine + 24 ATP + Isohexadecanoyllipoteichoic acid (n=24), linked, unsubstituted -> 24 AMP + 24 H2O + Isohexadecanoyllipoteichoic acid (n=24), linked, D-alanine substituted + 24 Diphosphate in the cytosol. Isohexadecanoyl-lipoteichoic acid synthesis n=24 unlinked D-alanine substituted, encoded by SG7_RS12525.
- Myristoyllipoteichoic acid (n=24), linked, unsubstituted + 24 UDP-N-acetyl-alpha-D-glucosamine(2-) <-> 24 H+ + Myristoyllipoteichoic acid (n=24), linked, N-acetyl-D-glucosamine + 24 UDP in the cytosol. myristoyl-lipoteichoic acid synthesis (n=24), linked, N-acetylglucosamine substituted (EC 2.7.8.-), encoded by SG7_RS12170.
- Palmitoyllipoteichoic acid (n=24), linked, unsubstituted + 24 UDP-N-acetyl-alpha-D-glucosamine(2-) <-> 24 H+ + Palmitoyllipoteichoic acid (n=24), linked, N-acetyl-D-glucosamine + 24 UDP in the cytosol. palmitoyl-lipoteichoic acid synthesis (n=24), linked, N-acetylglucosamine substituted (EC 2.7.8.-), encoded by SG7_RS12170.
- Anteisopentadecanoyllipoteichoic acid (n=24), linked, unsubstituted + 24 UDP-N-acetyl-alpha-D-glucosamine(2-) <-> Anteisopentadecanoyllipoteichoic acid (n=24), linked, N-acetyl-D-glucosamine + 24 H+ + 24 UDP in the cytosol. anteisopentadecanoyl-lipoteichoic acid synthesis (n=24), linked, N-acetylglucosamine substituted (EC 2.7.8.-), encoded by SG7_RS12170.
- Isotetradecanoyllipoteichoic acid (n=24), linked, unsubstituted + 24 UDP-N-acetyl-alpha-D-glucosamine(2-) <-> 24 H+ + Isotetradecanoyllipoteichoic acid (n=24), linked, N-acetyl-D-glucosamine + 24 UDP in the cytosol. isotetradecanoyl-lipoteichoic acid synthesis (n=24), linked, N-acetylglucosamine substituted (EC 2.7.8.-), encoded by SG7_RS12170.
- Isopentadecanoyllipoteichoic acid (n=24), linked, unsubstituted + 24 UDP-N-acetyl-alpha-D-glucosamine(2-) <-> 24 H+ + Isopentadecanoyllipoteichoic acid (n=24), linked, N-acetyl-D-glucosamine + 24 UDP in the cytosol. isopentadecanoyl-lipoteichoic acid synthesis (n=24), linked, N-acetylglucosamine substituted (EC 2.7.8.-), encoded by SG7_RS12170.
- Isohexadecanoyllipoteichoic acid (n=24), linked, unsubstituted + 24 UDP-N-acetyl-alpha-D-glucosamine(2-) <-> 24 H+ + Isohexadecanoyllipoteichoic acid (n=24), linked, N-acetyl-D-glucosamine + 24 UDP in the cytosol. isohexadecanoyl-lipoteichoic acid synthesis (n=24), linked, N-acetylglucosamine substituted (EC 2.7.8.-), encoded by SG7_RS12170.
- H+ + NADPH + UDP-N-acetyl-3-O-(1-carboxyvinyl)-D-glucosamine -> NADP+ + UDP-N-acetylmuramate in the cytosol. UDP-N-acetylenolpyruvoylglucosamine reductase (EC 1.1.1.158), encoded by SG7_RS09800.
- L-alanine + ATP + UDP-N-acetylmuramate -> ADP + H+ + phosphate + UDP-N-acetylmuramoyl-L-alanine in the cytosol. UDP-N-acetylmuramoyl-L-alanine synthetase (EC 6.3.2.8), encoded by SG7_RS06110.
- ATP + D-Glutamate + UDP-N-acetylmuramoyl-L-alanine -> ADP + H+ + phosphate + UDP-N-acetylmuramoyl-L-alanyl-D-glutamate in the cytosol. UDP-N-acetylmuramoyl-L-alanyl-D-glutamate synthetase (EC 6.3.2.9), encoded by SG7_RS12325.
- meso-2,6-Diaminoheptanedioate + ATP + UDP-N-acetylmuramoyl-L-alanyl-D-glutamate -> ADP + H+ + phosphate + UDP-N-acetylmuramoyl-L-alanyl-D-gamma-glutamyl-meso-2,6-diaminopimelate in the cytosol. UDP-N-acetylmuramoyl-L-alanyl-D-glutamyl-meso-2,6-diaminopimelate synthetase (EC 6.3.2.13), no gene assigned.
- D-Alanyl-D-alanine + ATP + UDP-N-acetylmuramoyl-L-alanyl-D-gamma-glutamyl-meso-2,6-diaminopimelate -> ADP + H+ + phosphate + UDP-N-acetylmuramoyl-L-alanyl-D-glutamyl-meso-2,6-diaminopimeloyl-D-alanyl-D-alanine in the cytosol. UDP-N-acetylmuramoyl-L-alanyl-D-glutamyl-meso-2,6-diaminopimeloyl-D-alanyl-D-alanine synthetase (EC 6.3.2.15), no gene assigned.
- Farnesyl diphosphate + 8 Isopentenyl diphosphate -> 8 Diphosphate + Undecaprenyl diphosphate in the cytosol. Undecaprenyl diphosphate synthase (EC 2.5.1.31), encoded by SG7_RS05580.

Genes: SG7_RS12170, SG7_RS12535, SG7_RS12530, SG7_RS12540, SG7_RS12545, SG7_RS12525, 1157429.3.2451_5_4.peg, SG7_RS12735, SG7_RS08115, SG7_RS03715, SG7_RS12330, SG7_RS09060, SG7_RS13195, SG7_RS07250, 1157429.3.1551_3.peg, 1157429.3.557_3.peg, SG7_RS12145, SG7_RS12120, SG7_RS12115, SG7_RS12320, SG7_RS12325, SG7_RS06110, SG7_RS09800, SG7_RS07595, SG7_RS05580